A KEGG organism pathway
Organism: Corynebacterium sp. ATCC 6931 (Prokaryotes > Bacteria > Actinomycetota > Corynebacterium)
Projected from a reference pathway through KEGG orthologs, so not all of it need apply to this organism.

[Genes]
* ligA (DR71_1901): DNA ligase, NAD-dependent [K01972; EC 6.5.1.2]
* dnaB (DR71_1032): replicative DNA helicase [K02314; EC 5.6.2.3]
* dnaG (DR71_406): DNA primase [K02316; EC 2.7.7.101]
* polA (DR71_199): DNA polymerase I [K02335; EC 2.7.7.7]
* dnaE (DR71_269): DNA polymerase III, alpha subunit [K02337; EC 2.7.7.7]
* dnaN (DR71_1068): DNA polymerase III, beta subunit [K02338; EC 2.7.7.7]
* holA (DR71_1731): DNA polymerase III, delta subunit [K02340; EC 2.7.7.7]
* DR71_1316: DNA polymerase III, delta subunit [K02341; EC 2.7.7.7]
* DR71_1234: exonuclease family protein [K02342; EC 2.7.7.7]
* DR71_1899: exonuclease family protein [K02342; EC 2.7.7.7]
* DR71_1930: exonuclease family protein [K02342; EC 2.7.7.7]
* DR71_259: exonuclease family protein [K02342; EC 2.7.7.7]
* DR71_319: exonuclease, DNA polymerase III, epsilon subunit family domain protein [K02342; EC 2.7.7.7]
* dnaX (DR71_1229): DNA polymerase III, subunit gamma and tau [K02343; EC 2.7.7.7]
* ssb (DR71_1034): single-strand DNA-binding protein [K03111]
* ssb (DR71_1693): single-strand DNA-binding protein [K03111]
* DR71_149: RNase H family protein [K03469; EC 3.1.26.4]
* DR71_1995: ribonuclease HII family protein [K03470; EC 3.1.26.4]

The pathway described above: DNA replication - Corynebacterium sp. ATCC 6931
KEGG pathway coa03030
Class: Genetic Information Processing > Replication and repair
